Pathway: Metabolic pathways - Sulfitobacter albidus (part 6 of 7)
KEGG pathway sual01100
Organism: Sulfitobacter albidus (Prokaryotes > Bacteria > Alphaproteobacteria > Sulfitobacter)
Genes are placed on KEGG's reference pathway by orthology. The organism may not use every step.

Further reactions:
* Guanosine 3',5'-bis(diphosphate) <=> GDP. Guanosine 3',5'-bis(diphosphate) + H2O <=> GDP + Diphosphate (R00336, EC 3.1.7.2). Catalysed by GTP diphosphokinase / guanosine-3',5'-bis(diphosphate) 3'-diphosphatase: KDD17_12470.
* GDP <=> GTP. GTP + Pyruvate <=> GDP + Phosphoenolpyruvate (R00430, EC 2.7.1.40). Catalysed by pyruvate kinase: pyk.
* Guanine <=> GMP. GMP + Diphosphate <=> Guanine + 5-Phospho-alpha-D-ribose 1-diphosphate (R01229, EC 2.4.2.22, 2.4.2.8). Catalysed by hypoxanthine phosphoribosyltransferase: hpt (KDD17_06505); xanthine phosphoribosyltransferase: gpt (KDD17_07835).
* Xanthine <=> Xanthosine 5'-phosphate. Xanthosine 5'-phosphate + Diphosphate <=> Xanthine + 5-Phospho-alpha-D-ribose 1-diphosphate (R02142, EC 2.4.2.22, 2.4.2.8). Catalysed by hypoxanthine phosphoribosyltransferase: hpt; xanthine phosphoribosyltransferase: gpt.
* Xanthosine 5'-phosphate <=> Xanthosine. Xanthosine 5'-phosphate + H2O <=> Xanthosine + Orthophosphate (R02719, EC 3.1.3.5). Catalysed by 5'/3'-nucleotidase: surE; 5'-nucleotidase / UDP-sugar diphosphatase: KDD17_10745.
* Xanthosine <=> Xanthine. Xanthosine + Orthophosphate <=> Xanthine + alpha-D-Ribose 1-phosphate (R02297, EC 2.4.2.1). Catalysed by purine-nucleoside phosphorylase: deoD.
* dGTP <=> dGMP. dGTP + H2O <=> dGMP + Diphosphate (R01855, EC 3.6.1.-). Catalysed by XTP/dITP diphosphohydrolase: rdgB (KDD17_14945).
* dGTP <=> Deoxyguanosine. dGTP + H2O <=> Deoxyguanosine + Triphosphate (R01856, EC 3.1.5.1). Catalysed by dGTPase: KDD17_07695.
* Deoxyguanosine <=> dGMP. dGMP + H2O <=> Deoxyguanosine + Orthophosphate (R01968, EC 3.1.3.5, 3.1.3.89). Catalysed by 5'/3'-nucleotidase: surE; 5'-nucleotidase: KDD17_14780; 5'-nucleotidase / UDP-sugar diphosphatase: KDD17_10745.
* Deoxyguanosine <=> Guanine. Deoxyguanosine + Orthophosphate <=> Guanine + 2-Deoxy-D-ribose 1-phosphate (R01969, EC 2.4.2.1). Catalysed by purine-nucleoside phosphorylase: deoD.
* Folinic acid <=> 5,10-Methenyltetrahydrofolate. ATP + Folinic acid + H+ <=> ADP + Orthophosphate + 5,10-Methenyltetrahydrofolate (R02301, EC 6.3.3.2). Catalysed by 5-formyltetrahydrofolate cyclo-ligase: KDD17_03110.
* Tetrahydrofolate <=> 5,10-Methenyltetrahydrofolate. 5'-Phosphoribosylglycinamide + 5,10-Methenyltetrahydrofolate + H2O <=> 5'-Phosphoribosyl-N-formylglycinamide + Tetrahydrofolate (R04326, EC 2.1.2.2). Catalysed by phosphoribosylglycinamide formyltransferase 1: KDD17_07200.
* L-Methionine <=> Methanethiol. O-Acetyl-L-homoserine + Methanethiol <=> L-Methionine + Acetate (R00651, EC 2.5.1.49). Catalysed by O-acetylhomoserine (thiol)-lyase: KDD17_08935.
* Thiosulfate <=> Sulfite. Thiosulfate + Cyanide ion <=> Sulfite + Thiocyanate (R01931, EC 2.8.1.1). Catalysed by thiosulfate/3-mercaptopyruvate sulfurtransferase: sseA.
* AMP <=> Adenine. AMP + H2O <=> Adenine + D-Ribose 5-phosphate (R00182, EC 3.2.2.4). Catalysed by AMP nucleosidase: KDD17_14325.
* Adenosine <=> Adenine. Adenosine + Orthophosphate <=> Adenine + alpha-D-Ribose 1-phosphate (R01561, EC 2.4.2.1). Catalysed by purine-nucleoside phosphorylase: deoD; purine-nucleoside/S-methyl-5'-thioadenosine phosphorylase / adenosine deaminase: pgeF.
* AMP <=> Adenine. AMP + Diphosphate <=> Adenine + 5-Phospho-alpha-D-ribose 1-diphosphate (R00190, EC 2.4.2.7). Catalysed by adenine phosphoribosyltransferase: KDD17_09785.
* ATP <=> AMP. ATP + H2O <=> AMP + Diphosphate (R00087, EC 3.6.1.9). Catalysed by nucleoside triphosphate diphosphatase: mazG.
* dATP <=> dADP. dATP + Pyruvate <=> dADP + Phosphoenolpyruvate (R01138, EC 2.7.1.40). Catalysed by pyruvate kinase: pyk.
* dADP <=> dAMP. ATP + dAMP <=> ADP + dADP (R01547, EC 2.7.4.3). Catalysed by adenylate kinase: KDD17_11990.
* dAMP <=> Deoxyadenosine. dAMP + H2O <=> Deoxyadenosine + Orthophosphate (R02088, EC 3.1.3.5, 3.1.3.89). Catalysed by 5'/3'-nucleotidase: surE; 5'-nucleotidase: KDD17_14780; 5'-nucleotidase / UDP-sugar diphosphatase: KDD17_10745.
* Deoxyadenosine <=> Adenine. Deoxyadenosine + Orthophosphate <=> Adenine + 2-Deoxy-D-ribose 1-phosphate (R02557, EC 2.4.2.1). Catalysed by purine-nucleoside phosphorylase: deoD.
* Sulfite <=> Sulfate. Sulfite + Quinone + H2O <=> Sulfate + Hydroquinone (R11487, EC 1.8.5.6). Catalysed by sulfite dehydrogenase (quinone) subunit SoeA: KDD17_13280; sulfite dehydrogenase (quinone) subunit SoeB: KDD17_13285; sulfite dehydrogenase (quinone) subunit SoeC: KDD17_13290.
* Methanethiol <=> Dimethyl sulfide. S-Adenosyl-L-methionine + Methanethiol <=> S-Adenosyl-L-homocysteine + Dimethyl sulfide (R11546, EC 2.1.1.334). Catalysed by methanethiol S-methyltransferase: KDD17_10225.
* L-Methionine <=> L-Methionine S-oxide. L-Methionine + Thioredoxin disulfide + H2O <=> L-Methionine S-oxide + Thioredoxin (R02025, EC 1.8.4.14). Catalysed by L-methionine (R)-S-oxide reductase: KDD17_16685.
* Cob(I)yrinate a,c diamide <=> Adenosyl cobyrinate a,c diamide. Cob(I)yrinate a,c diamide + ATP <=> Adenosyl cobyrinate a,c diamide + Triphosphate (R05220, EC 2.5.1.17). Catalysed by cob(I)alamin adenosyltransferase: KDD17_12320; cob(I)alamin adenosyltransferase: cobO.
* Phytyl diphosphate <=> Geranylgeranyl diphosphate. Geranylgeranyl diphosphate + 3 H+ + 3 NADPH <=> Phytyl diphosphate + 3 NADP+ (R02063, EC 1.3.1.83). Catalysed by geranylgeranyl diphosphate/geranylgeranyl-bacteriochlorophyllide a reductase: KDD17_18420.
* 1-(5'-Phosphoribosyl)-5-amino-4-imidazolecarboxamide <=> 5-Amino-4-imidazolecarboxyamide. 1-(5'-Phosphoribosyl)-5-amino-4-imidazolecarboxamide + Diphosphate <=> 5-Amino-4-imidazolecarboxyamide + 5-Phospho-alpha-D-ribose 1-diphosphate (R04378, EC 2.4.2.7). Catalysed by adenine phosphoribosyltransferase: KDD17_09785.
* Hypoxanthine <=> Adenine. Adenine + H2O <=> Hypoxanthine + Ammonia (R01244, EC 3.5.4.2). Catalysed by adenine deaminase: ade (KDD17_14315).
* Hypoxanthine <=> Deoxyinosine. Deoxyinosine + Orthophosphate <=> Hypoxanthine + 2-Deoxy-D-ribose 1-phosphate (R02748, EC 2.4.2.1). Catalysed by purine-nucleoside phosphorylase: deoD.
* IMP <=> Hypoxanthine. IMP + Diphosphate <=> Hypoxanthine + 5-Phospho-alpha-D-ribose 1-diphosphate (R01132, EC 2.4.2.8). Catalysed by hypoxanthine phosphoribosyltransferase: hpt.
* all-trans-Neurosporene <=> Chloroxanthin. all-trans-Neurosporene + H2O <=> Chloroxanthin (R07532, EC 4.2.1.131). Catalysed by carotenoid 1,2-hydratase: KDD17_18645.
* Chloroxanthin <=> 3,4-Dihydrospheroidene. Chloroxanthin + S-Adenosyl-L-methionine <=> 3,4-Dihydrospheroidene + S-Adenosyl-L-homocysteine (R07533, EC 2.1.1.210). Catalysed by demethylspheroidene O-methyltransferase: KDD17_18350.
* Demethylspheroidene <=> Spheroidene. Demethylspheroidene + S-Adenosyl-L-methionine <=> Spheroidene + S-Adenosyl-L-homocysteine (R07535, EC 2.1.1.210). Catalysed by demethylspheroidene O-methyltransferase: KDD17_18350.
* Spheroidene <=> Hydroxyspheroidene. Spheroidene + H2O <=> Hydroxyspheroidene (R07536, EC 4.2.1.131). Catalysed by carotenoid 1,2-hydratase: KDD17_18645.
* Hydroxyspheroidene <=> Hydroxyspheroidenone. Hydroxyspheroidene + 2 Oxygen + 4 Reduced ferredoxin + 4 H+ <=> Hydroxyspheroidenone + 3 H2O + 4 Oxidized ferredoxin (R07538, EC 1.14.15.9). Catalysed by spheroidene monooxygenase: KDD17_18625.
* Spheroidene <=> Spheroidenone. Spheroidene + 2 Oxygen + 4 Reduced ferredoxin + 4 H+ <=> Spheroidenone + 3 H2O + 4 Oxidized ferredoxin (R07537, EC 1.14.15.9). Catalysed by spheroidene monooxygenase: KDD17_18625.
* Spheroidenone <=> Hydroxyspheroidenone. Spheroidenone + H2O <=> Hydroxyspheroidenone (R07539, EC 4.2.1.131). Catalysed by carotenoid 1,2-hydratase: KDD17_18645.
* Dimethylallyl diphosphate <=> tRNA containing 6-isopentenyladenosine. Dimethylallyl diphosphate + tRNA adenine <=> Diphosphate + tRNA containing 6-isopentenyladenosine (R01122, EC 2.5.1.75). Catalysed by tRNA dimethylallyltransferase: miaA (KDD17_06055).
* D-Fructose <=> D-Fructose 6-phosphate. ATP + D-Fructose <=> ADP + D-Fructose 6-phosphate (R00760, EC 2.7.1.4). Catalysed by fructokinase: KDD17_14600.
* D-Fructose 1-phosphate <=> Glycerone phosphate. D-Fructose 1-phosphate <=> Glycerone phosphate + D-Glyceraldehyde (R02568, EC 4.1.2.13). Catalysed by fructose-bisphosphate aldolase, class I: KDD17_07105.
* D-Mannose <=> D-Mannose 6-phosphate. Protein N(pi)-phospho-L-histidine + D-Mannose <=> Protein histidine + D-Mannose 6-phosphate (R02630, EC 2.7.1.191). Catalysed by mannose PTS system EIIA component: KDD17_12360.
* alpha-D-Glucose <=> beta-D-Glucose (R01602, EC 5.1.3.3). Catalysed by aldose 1-epimerase: KDD17_00800.
* beta-D-Glucose <=> beta-D-Glucose 6-phosphate. ATP + beta-D-Glucose <=> ADP + beta-D-Glucose 6-phosphate (R01600, EC 2.7.1.2). Catalysed by glucokinase: KDD17_16065.
* CTP <=> CMP. CTP + H2O <=> CMP + Diphosphate (R00515, EC 3.6.1.9, 3.6.1.-). Catalysed by nucleoside triphosphate diphosphatase: mazG; nucleoside triphosphate pyrophosphatase: maf (KDD17_02535), maf (KDD17_14900).
* CMP <=> Cytidine. CMP + H2O <=> Cytidine + Orthophosphate (R00511, EC 3.1.3.5). Catalysed by 5'/3'-nucleotidase: surE; 5'-nucleotidase / UDP-sugar diphosphatase: KDD17_10745.
* Cytidine <=> Uridine. Cytidine + H2O <=> Uridine + Ammonia (R01878, EC 3.5.4.5). Catalysed by cytidine deaminase: KDD17_10905.
* Uracil <=> Cytosine. Cytosine + H2O <=> Uracil + Ammonia (R00974, EC 3.5.4.1). Catalysed by cytosine/creatinine deaminase: KDD17_12780.
* Uracil <=> Pseudouridine 5'-phosphate. Uracil + D-Ribose 5-phosphate <=> Pseudouridine 5'-phosphate + H2O (R01055, EC 4.2.1.70). Catalysed by pseudouridylate synthase: KDD17_06690.
* CDP <=> CMP. ATP + CMP <=> ADP + CDP (R00512, EC 2.7.4.25). Catalysed by CMP/dCMP kinase: KDD17_10465.
* dUDP <=> dUMP. ATP + dUMP <=> ADP + dUDP (R02098, EC 2.7.4.9). Catalysed by dTMP kinase: tmk.
* D-Lysine <=> 6-Amino-2-oxohexanoate. D-Lysine + 2-Oxo acid <=> 6-Amino-2-oxohexanoate + D-Amino acid (R02851, EC 2.6.1.21). Catalysed by D-alanine transaminase: KDD17_13095.
* L-Serine <=> 5,10-Methylenetetrahydromethanopterin. L-Serine + 5,6,7,8-Tetrahydromethanopterin <=> 5,10-Methylenetetrahydromethanopterin + Glycine + H2O (R09099, EC 2.1.2.1). Catalysed by glycine hydroxymethyltransferase: KDD17_10945.
* D-Glycerate <=> 2-Hydroxy-3-oxopropanoate. D-Glycerate + NAD+ <=> 2-Hydroxy-3-oxopropanoate + NADH + H+ (R01745, EC 1.1.1.60). Catalysed by 2-hydroxy-3-oxopropionate reductase: KDD17_17635.
* D-Glycerate <=> 2-Hydroxy-3-oxopropanoate. D-Glycerate + NADP+ <=> 2-Hydroxy-3-oxopropanoate + NADPH + H+ (R01747, EC 1.1.1.60). Catalysed by 2-hydroxy-3-oxopropionate reductase: KDD17_17635.
* N-Acetyl-D-glucosamine <=> N-Acetyl-alpha-D-glucosamine 1-phosphate. N-Acetyl-D-glucosamine + ATP <=> N-Acetyl-alpha-D-glucosamine 1-phosphate + ADP (R08968, EC 2.7.1.162, 2.7.1.-). Catalysed by N-acetylmuramate 1-kinase: KDD17_14815.
* Chitobiose <=> N-Acetyl-D-glucosamine. Chitobiose + H2O <=> 2 N-Acetyl-D-glucosamine (R00022, EC 3.2.1.52). Catalysed by beta-N-acetylhexosaminidase: nagZ (KDD17_07675).
* Protoporphyrin <=> Magnesium protoporphyrin. ATP + Protoporphyrin + Magnesium cation + H2O <=> ADP + Orthophosphate + Magnesium protoporphyrin + 2 H+ (R03877, EC 6.6.1.1). Catalysed by magnesium chelatase subunit H: KDD17_18525; magnesium chelatase subunit D: KDD17_18615; magnesium chelatase subunit I: bchI (KDD17_18620).
* Magnesium protoporphyrin <=> Magnesium protoporphyrin monomethyl ester. S-Adenosyl-L-methionine + Magnesium protoporphyrin <=> S-Adenosyl-L-homocysteine + Magnesium protoporphyrin monomethyl ester (R04237, EC 2.1.1.11). Catalysed by magnesium-protoporphyrin O-methyltransferase: bchM (KDD17_18535).
* Links NADPH + Magnesium protoporphyrin monomethyl ester and NADP+ + Divinylprotochlorophyllide. Magnesium protoporphyrin monomethyl ester + 3 NADPH + 3 H+ + 3 Oxygen <=> Divinylprotochlorophyllide + 3 NADP+ + 5 H2O (R10068, EC 1.14.13.81). Catalysed by magnesium-protoporphyrin IX monomethyl ester (oxidative) cyclase: acsF (KDD17_18565).
* Chlorophyllide <=> Chlorophyll a. Chlorophyllide + Phytyl diphosphate <=> Chlorophyll a + Diphosphate (R06284, EC 2.5.1.62). Catalysed by chlorophyll/bacteriochlorophyll a synthase: chlG (KDD17_18430).
* Protochlorophyllide <=> Chlorophyllide. Chlorophyllide + Oxidized ferredoxin + 2 ADP + 2 Orthophosphate <=> Protochlorophyllide + Reduced ferredoxin + 2 ATP + 2 H2O (R06282, EC 1.3.7.7). Catalysed by light-independent protochlorophyllide reductase subunit L: bchL (KDD17_18530); light-independent protochlorophyllide reductase subunit N: KDD17_18515.
* Divinylprotochlorophyllide <=> Protochlorophyllide. Divinylprotochlorophyllide + NADPH + H+ <=> Protochlorophyllide + NADP+ (R06896, EC 1.3.1.75). Catalysed by divinyl chlorophyllide a 8-vinyl-reductase: KDD17_00480.
* Heme <=> Heme O. Heme + H2O + trans,trans-Farnesyl diphosphate <=> Heme O + Diphosphate (R07411, EC 2.5.1.141). Catalysed by heme o synthase: KDD17_09840.
* Heme O <=> Heme A. Heme O + H2O + 2 Acceptor <=> Heme A + 2 Reduced acceptor (R07412, EC 1.17.99.9). Catalysed by heme a synthase: KDD17_06240.
* Hydroxyproline <=> L-1-Pyrroline-3-hydroxy-5-carboxylate. Hydroxyproline + NAD+ <=> L-1-Pyrroline-3-hydroxy-5-carboxylate + NADH + H+ (R03291, EC 1.5.1.2). Catalysed by pyrroline-5-carboxylate reductase: KDD17_11045.
* Hydroxyproline <=> L-1-Pyrroline-3-hydroxy-5-carboxylate. Hydroxyproline + NADP+ <=> L-1-Pyrroline-3-hydroxy-5-carboxylate + NADPH + H+ (R03293, EC 1.5.1.2). Catalysed by pyrroline-5-carboxylate reductase: KDD17_11045.
* alpha-D-Ribose 1-phosphate <=> D-Ribose 5-phosphate (R01057, EC 5.4.2.2, 5.4.2.7). Catalysed by phosphopentomutase: KDD17_10895; phosphomannomutase / phosphoglucomutase: KDD17_14030, KDD17_14550.
* UMP <=> UTP. UTP + H2O <=> UMP + Diphosphate (R00662, EC 3.6.1.9, 3.6.1.-). Catalysed by nucleoside triphosphate diphosphatase: mazG; nucleoside triphosphate pyrophosphatase: maf.
* UMP <=> Uridine. UMP + H2O <=> Uridine + Orthophosphate (R00963, EC 3.1.3.5). Catalysed by 5'/3'-nucleotidase: surE; 5'-nucleotidase / UDP-sugar diphosphatase: KDD17_10745.
* UMP <=> Uracil. UMP + Diphosphate <=> Uracil + 5-Phospho-alpha-D-ribose 1-diphosphate (R00966, EC 2.4.2.9). Catalysed by uracil phosphoribosyltransferase: upp (KDD17_10890).
* Thiamin diphosphate <=> Thiamin triphosphate. Thiamin diphosphate + ADP <=> Thiamin triphosphate + AMP (R11319, EC 2.7.4.3). Catalysed by adenylate kinase: KDD17_11990.
* Inositol 1-phosphate <=> myo-Inositol. Inositol 1-phosphate + H2O <=> myo-Inositol + Orthophosphate (R01185, EC 3.1.3.25). Catalysed by myo-inositol-1(or 4)-monophosphatase: KDD17_09595, KDD17_16510.
* Menaquinone <=> Menaquinol. Menaquinone + H+ + NADH <=> Menaquinol + NAD+ (R02964, EC 1.6.5.2). Catalysed by NAD(P)H dehydrogenase (quinone): KDD17_02165.
* 4-Hydroxybenzoate <=> 3,4-Dihydroxybenzoate. 4-Hydroxybenzoate + Oxygen + NADPH + H+ <=> 3,4-Dihydroxybenzoate + NADP+ + H2O (R01298, EC 1.14.13.2). Catalysed by p-hydroxybenzoate 3-monooxygenase: pobA (KDD17_04320).
* 2-Polyprenyl-6-methoxyphenol <=> 2-Polyprenyl-6-methoxy-1,4-benzoquinone. 2-Polyprenyl-6-methoxyphenol + Oxygen <=> 2-Polyprenyl-6-methoxy-1,4-benzoquinone + H2O (R08773, EC 1.14.13.-). Catalysed by 2-octaprenyl-6-methoxyphenol hydroxylase: KDD17_04000, KDD17_16620.
* 2-Polyprenyl-6-methoxy-1,4-benzoquinone <=> 2-Polyprenyl-3-methyl-6-methoxy-1,4-benzoquinone. 2-Polyprenyl-6-methoxy-1,4-benzoquinone + S-Adenosyl-L-methionine <=> 2-Polyprenyl-3-methyl-6-methoxy-1,4-benzoquinone + S-Adenosyl-L-homocysteine (R08774). Catalysed by demethylmenaquinone methyltransferase / 2-methoxy-6-polyprenyl-1,4-benzoquinol methylase: ubiE.
* Links Ubiquinol and Ubiquinone. 2 Ubiquinol + Oxygen + 4 H+ <=> 2 Ubiquinone + 2 H2O + 4 H+ (R11325, EC 7.1.1.7). Catalysed by cytochrome bd ubiquinol oxidase subunit I: KDD17_11725, KDD17_14105; cytochrome bd ubiquinol oxidase subunit II: cydB (KDD17_11720), KDD17_14100.
* meso-2,6-Diaminoheptanedioate <=> UDP-N-acetylmuramoyl-L-alanyl-gamma-D-glutamyl-meso-2,6-diaminopimelate. ATP + UDP-N-acetylmuramoyl-L-alanyl-D-glutamate + meso-2,6-Diaminoheptanedioate <=> ADP + Orthophosphate + UDP-N-acetylmuramoyl-L-alanyl-gamma-D-glutamyl-meso-2,6-diaminopimelate (R02788, EC 6.3.2.13). Catalysed by UDP-N-acetylmuramoyl-L-alanyl-D-glutamate--2,6-diaminopimelate ligase: KDD17_08750.
* UDP-N-acetylmuramoyl-L-alanyl-gamma-D-glutamyl-meso-2,6-diaminopimelate <=> UDP-N-acetylmuramoyl-L-alanyl-D-glutamyl-6-carboxy-L-lysyl-D-alanyl-D-alanine. ATP + UDP-N-acetylmuramoyl-L-alanyl-gamma-D-glutamyl-meso-2,6-diaminopimelate + D-Alanyl-D-alanine <=> ADP + Orthophosphate + UDP-N-acetylmuramoyl-L-alanyl-D-glutamyl-6-carboxy-L-lysyl-D-alanyl-D-alanine (R04617, EC 6.3.2.10). Catalysed by UDP-N-acetylmuramoyl-tripeptide--D-alanyl-D-alanine ligase: murF (KDD17_08745).
* Undecaprenyl-diphospho-N-acetylmuramoyl-L-alanyl-D-glutamyl-meso-2,6-diaminopimeloyl-D-alanyl-D-alanine <=> Undecaprenyl-diphospho-N-acetylmuramoyl-(N-acetylglucosamine)-L-alanyl-D-glutamyl-meso-2,6-diaminopimeloyl-D-alanyl-D-alanine. Undecaprenyl-diphospho-N-acetylmuramoyl-L-alanyl-D-glutamyl-meso-2,6-diaminopimeloyl-D-alanyl-D-alanine + UDP-N-acetyl-alpha-D-glucosamine <=> Undecaprenyl-diphospho-N-acetylmuramoyl-(N-acetylglucosamine)-L-alanyl-D-glutamyl-meso-2,6-diaminopimeloyl-D-alanyl-D-alanine + UDP (R05032, EC 2.4.1.227). Catalysed by UDP-N-acetylglucosamine--N-acetylmuramyl-(pentapeptide) pyrophosphoryl-undecaprenol N-acetylglucosamine transferase: KDD17_08715.
* UDP-glucose <=> D-Glucose 1-phosphate. UDP-glucose + H2O <=> UMP + D-Glucose 1-phosphate (R00287, EC 3.6.1.9). Catalysed by nucleoside triphosphate diphosphatase: mazG.
* D-Glucuronolactone <=> D-Glucarate. D-Glucuronolactone + NAD+ + 2 H2O <=> D-Glucarate + NADH + H+ (R02957, EC 1.2.1.3). Catalysed by aldehyde dehydrogenase (NAD+): KDD17_00010, KDD17_02760, KDD17_04265.
* O-Succinyl-L-homoserine <=> 2-Oxobutanoate. O-Succinyl-L-homoserine + H2O <=> 2-Oxobutanoate + Succinate + Ammonia (R00999, EC 2.5.1.48). Catalysed by cystathionine gamma-synthase: KDD17_04665.
* O-Succinyl-L-homoserine <=> L-Homocysteine. O-Succinyl-L-homoserine + Hydrogen sulfide <=> L-Homocysteine + Succinate (R01288, EC 2.5.1.48, 2.5.1.-). Catalysed by cystathionine gamma-synthase: KDD17_04665; O-succinylhomoserine sulfhydrylase: metZ (KDD17_03875).
* Indole-3-acetaldehyde <=> Indole-3-acetate. Indole-3-acetaldehyde + NAD+ + H2O <=> Indole-3-acetate + NADH + H+ (R02678, EC 1.2.1.3). Catalysed by aldehyde dehydrogenase (NAD+): KDD17_00010, KDD17_02760, KDD17_04265.
* (Indol-3-yl)acetamide <=> Indole-3-acetate. (Indol-3-yl)acetamide + H2O <=> Indole-3-acetate + Ammonia (R03096, EC 3.5.1.4, 3.5.1.-). Catalysed by amidase: KDD17_16775; indoleacetamide hydrolase: iaaH (KDD17_09720).
* (Indol-3-yl)acetamide <=> 3-Indoleacetonitrile. (Indol-3-yl)acetamide <=> 3-Indoleacetonitrile + H2O (R04020, EC 4.2.1.84). Catalysed by nitrile hydratase subunit alpha: nthA (KDD17_03690); nitrile hydratase subunit beta: nthB (KDD17_03695).
* 4-Hydroxybenzoyl-CoA <=> 4-Hydroxybenzoate. 4-Hydroxybenzoyl-CoA + H2O <=> 4-Hydroxybenzoate + CoA (R01301, EC 3.1.2.23). Catalysed by 4-hydroxybenzoyl-CoA thioesterase: KDD17_00625, KDD17_02750.
* Phenylacetyl-CoA <=> Phenylacetic acid. Phenylacetyl-CoA + H2O <=> Phenylacetic acid + CoA (R09840, EC 3.1.2.-). Catalysed by acyl-CoA thioesterase: paaI (KDD17_16370).
* L-Formylkynurenine <=> Formylanthranilate. L-Formylkynurenine + H2O <=> Formylanthranilate + L-Alanine (R03936, EC 3.7.1.3). Catalysed by kynureninase: kynU.
* Anthranilate <=> L-Kynurenine. L-Kynurenine + H2O <=> Anthranilate + L-Alanine (R00987, EC 3.7.1.3). Catalysed by kynureninase: kynU.
* 3-Hydroxyanthranilate <=> Cinnavalininate. 2 3-Hydroxyanthranilate + 4 Oxygen <=> Cinnavalininate + 2 Superoxide + 2 Hydrogen peroxide + 2 H+ (R02670, EC 1.11.1.21). Catalysed by catalase-peroxidase: katG.
* Nicotinate D-ribonucleotide <=> Nicotinate. Nicotinate D-ribonucleotide + Diphosphate + ADP + Orthophosphate <=> Nicotinate + 5-Phospho-alpha-D-ribose 1-diphosphate + ATP + H2O + H+ (R01724, EC 6.3.4.21). Catalysed by nicotinate phosphoribosyltransferase: pncB (KDD17_15700).
* Nicotinate <=> Nicotinamide. Nicotinamide + H2O <=> Nicotinate + Ammonia (R01268, EC 3.5.1.19). Catalysed by nicotinamidase/pyrazinamidase: pncA (KDD17_15690).
* Nicotinate D-ribonucleotide <=> Deamino-NAD+. Deamino-NAD+ + H2O <=> AMP + Nicotinate D-ribonucleotide (R03004, EC 3.6.1.9). Catalysed by nucleoside triphosphate diphosphatase: mazG.
* Nicotinate D-ribonucleotide <=> Nicotinate D-ribonucleoside. Nicotinate D-ribonucleotide + H2O <=> Nicotinate D-ribonucleoside + Orthophosphate (R03346, EC 3.1.3.5). Catalysed by 5'/3'-nucleotidase: surE; 5'-nucleotidase / UDP-sugar diphosphatase: KDD17_10745.
* Nicotinate D-ribonucleoside <=> Nicotinate. Nicotinate D-ribonucleoside + Orthophosphate <=> Nicotinate + alpha-D-Ribose 1-phosphate + H+ (R02295, EC 2.4.2.1). Catalysed by purine-nucleoside phosphorylase: deoD.
* NAD+ <=> NADP+. ATP + NAD+ <=> ADP + NADP+ (R00104, EC 2.7.1.23). Catalysed by NAD+ kinase: KDD17_10940.
* NAD+ <=> Nicotinamide. NAD+ + Histone N6-acetyl-L-lysine + H2O <=> Nicotinamide + Histone-L-lysine + O-Acetyl-ADP-ribose + H+ (R10633, EC 2.3.1.286). Catalysed by NAD-dependent protein deacetylase/lipoamidase: KDD17_02515.
* NAD+ <=> Nicotinamide. NAD+ + Protein N6-acetyl-L-lysine + H2O <=> Nicotinamide + Protein lysine + O-Acetyl-ADP-ribose + H+ (R10634, EC 2.3.1.286). Catalysed by NAD-dependent protein deacetylase/lipoamidase: KDD17_02515.
* NAD+ <=> NADP+. NADPH + NAD+ + H+ <=> NADP+ + NADH + H+ (R13176, EC 7.1.1.1). Catalysed by proton-translocating NAD(P)+ transhydrogenase subunit alpha: KDD17_08505.
* dGDP <=> dGTP. dGTP + Pyruvate <=> dGDP + Phosphoenolpyruvate (R01858, EC 2.7.1.40). Catalysed by pyruvate kinase: pyk.
* dGDP <=> dGMP. ATP + dGMP <=> ADP + dGDP (R02090, EC 2.7.4.8). Catalysed by guanylate kinase: gmk.
* dCDP <=> dCMP. ATP + dCMP <=> ADP + dCDP (R01665, EC 2.7.4.25). Catalysed by CMP/dCMP kinase: KDD17_10465.
* 2-(alpha-D-Mannosyl)-3-phosphoglycerate <=> 2-O-(alpha-D-Mannosyl)-D-glycerate. 2-(alpha-D-Mannosyl)-3-phosphoglycerate + H2O <=> 2-O-(alpha-D-Mannosyl)-D-glycerate + Orthophosphate (R05790, EC 3.1.3.70). Catalysed by mannosyl-3-phosphoglycerate phosphatase: KDD17_01390.
* L-Alanine <=> Pyruvate. L-Alanine + NAD+ + H2O <=> Pyruvate + Ammonia + NADH + H+ (R00396, EC 1.4.1.1). Catalysed by alanine dehydrogenase: ald (KDD17_13010).
* L-Alanine <=> D-Alanine (R00401, EC 5.1.1.1). Catalysed by alanine racemase: alr (KDD17_08070).
* Formate <=> CO2. Formate + NAD+ <=> H+ + CO2 + NADH (R00519, EC 1.17.1.9). Catalysed by formate dehydrogenase major subunit: fdhF (KDD17_00135); formate dehydrogenase beta subunit: KDD17_03840.
* 4-Guanidinobutanamide <=> 4-Guanidinobutanoate. 4-Guanidinobutanamide + H2O <=> 4-Guanidinobutanoate + Ammonia (R03180, EC 3.5.1.4). Catalysed by amidase: KDD17_16775.
* 4-Guanidinobutanoate <=> 4-Aminobutanoate. 4-Guanidinobutanoate + H2O <=> 4-Aminobutanoate + Urea (R01990, EC 3.5.3.7). Catalysed by guanidinobutyrase: speB (KDD17_06125).
* 5-Guanidino-2-oxopentanoate <=> 4-Guanidinobutanal. 5-Guanidino-2-oxopentanoate <=> 4-Guanidinobutanal + CO2 (R03178, EC 4.1.1.75). Catalysed by 5-guanidino-2-oxopentanoate decarboxylase: KDD17_03895.
* D-Arginine <=> 5-Guanidino-2-oxopentanoate. D-Arginine + 2-Oxo acid <=> 5-Guanidino-2-oxopentanoate + D-Amino acid (R02924, EC 2.6.1.21). Catalysed by D-alanine transaminase: KDD17_13095.
* L-Arginine <=> 5-Guanidino-2-oxopentanoate. L-Arginine + Pyruvate <=> 5-Guanidino-2-oxopentanoate + L-Alanine (R08197, EC 2.6.1.84). Catalysed by arginine:pyruvate transaminase: KDD17_07770.
* Indole <=> L-Tryptophan. L-Serine + Indole <=> L-Tryptophan + H2O (R00674, EC 4.2.1.20). Catalysed by tryptophan synthase alpha chain: trpA; tryptophan synthase beta chain: trpB.
* Pyridoxal phosphate <=> Pyridoxamine phosphate. Pyridoxamine phosphate + H2O + Oxygen <=> Pyridoxal phosphate + Ammonia + Hydrogen peroxide (R00277, EC 1.4.3.5). Catalysed by pyridoxamine 5'-phosphate oxidase: pdxH.
* D-Gluconic acid <=> D-Glucono-1,5-lactone. D-Glucono-1,5-lactone + H2O <=> D-Gluconic acid (R01519, EC 3.1.1.17). Catalysed by gluconolactonase: KDD17_17245.
* 2-Dehydro-3-deoxy-D-gluconate <=> (4S)-4,6-Dihydroxy-2,5-dioxohexanoate. 2-Dehydro-3-deoxy-D-gluconate + NAD+ <=> (4S)-4,6-Dihydroxy-2,5-dioxohexanoate + NADH + H+ (R01542, EC 1.1.1.127). Catalysed by 2-dehydro-3-deoxy-D-gluconate 5-dehydrogenase: KDD17_04365.
* Thymine <=> Thymidine. Thymidine + Orthophosphate <=> Thymine + 2-Deoxy-D-ribose 1-phosphate (R01570, EC 2.4.2.4). Catalysed by thymidine phosphorylase: KDD17_10900.
* Thymidine <=> dTMP. ATP + Thymidine <=> ADP + dTMP (R01567, EC 2.7.1.21). Catalysed by thymidine kinase: KDD17_11030.
* dTTP <=> dTMP. dTTP + H2O <=> dTMP + Diphosphate (R11323, EC 3.6.1.9, 3.6.1.-). Catalysed by nucleoside triphosphate diphosphatase: mazG; nucleoside triphosphate pyrophosphatase: maf.
* Thymidine <=> dTMP. dTMP + H2O <=> Thymidine + Orthophosphate (R01569, EC 3.1.3.5, 3.1.3.89). Catalysed by 5'/3'-nucleotidase: surE; 5'-nucleotidase: KDD17_14780; 5'-nucleotidase / UDP-sugar diphosphatase: KDD17_10745.
* Pimeloyl-CoA <=> 6-Carboxyhex-2-enoyl-CoA. Pimeloyl-CoA + NAD+ <=> 6-Carboxyhex-2-enoyl-CoA + NADH + H+ (R05311, EC 1.3.1.62). Catalysed by pimeloyl-CoA dehydrogenase large subunit: KDD17_01070; pimeloyl-CoA dehydrogenase small subunit: KDD17_01075.
* 3-Hydroxypimeloyl-CoA <=> 3-Oxopimeloyl-CoA. 3-Hydroxypimeloyl-CoA + NAD+ <=> 3-Oxopimeloyl-CoA + NADH + H+ (R05305, EC 1.1.1.35). Catalysed by 3-hydroxyacyl-CoA dehydrogenase / enoyl-CoA hydratase / 3-hydroxybutyryl-CoA epimerase: KDD17_10840; 3-hydroxyacyl-CoA dehydrogenase: KDD17_01065, KDD17_17825.
* 3-Oxopimeloyl-CoA <=> Glutaryl-CoA. 3-Oxopimeloyl-CoA + CoA <=> Glutaryl-CoA + Acetyl-CoA (R05586, EC 2.3.1.16). Catalysed by acetyl-CoA acyltransferase: KDD17_17720.
* Biotin <=> Biotinyl-5'-AMP. ATP + Biotin <=> Diphosphate + Biotinyl-5'-AMP (R01074, EC 6.3.4.15). Catalysed by BirA family transcriptional regulator, biotin operon repressor / biotin---[acetyl-CoA-carboxylase] ligase: KDD17_08220.
* Biotinyl-5'-AMP <=> Holo-[carboxylase]. Biotinyl-5'-AMP + Apo-[carboxylase] <=> AMP + Holo-[carboxylase] (R05145, EC 6.3.4.15). Catalysed by BirA family transcriptional regulator, biotin operon repressor / biotin---[acetyl-CoA-carboxylase] ligase: KDD17_08220.
* (S)-Ureidoglycine <=> (S)-Ureidoglycolate. (S)-Ureidoglycine + H2O <=> (S)-Ureidoglycolate + Ammonia (R05554, EC 3.5.3.26). Catalysed by (S)-ureidoglycine aminohydrolase: KDD17_00055.
* (S)-Ureidoglycolate <=> Urea. (S)-Ureidoglycolate <=> Glyoxylate + Urea (R00776, EC 4.3.2.3). Catalysed by ureidoglycolate lyase: KDD17_00060.
* Urea-1-carboxylate <=> CO2. Urea-1-carboxylate + H2O <=> 2 CO2 + 2 Ammonia (R00005, EC 3.5.1.54). Catalysed by allophanate hydrolase: KDD17_13805.
* Urea <=> HCO3-. Urea + 2 H2O <=> HCO3- + 2 Ammonia (R13420, EC 3.5.1.5). Catalysed by urease subunit alpha: ureC (KDD17_04240); urease subunit beta: KDD17_04225; urease subunit gamma: KDD17_04220.
* HCO3- <=> CO2. HCO3- + H+ <=> CO2 + H2O (R10092, EC 4.2.1.1). Catalysed by carbonic anhydrase: KDD17_16395.
* 4a-Hydroxytetrahydrobiopterin <=> Dihydrobiopterin. 4a-Hydroxytetrahydrobiopterin <=> Dihydrobiopterin + H2O (R04734, EC 4.2.1.96). Catalysed by 4a-hydroxytetrahydrobiopterin dehydratase: KDD17_13455.
* L-Ornithine <=> L-Proline. L-Ornithine <=> L-Proline + Ammonia (R00671, EC 4.3.1.12). Catalysed by ornithine cyclodeaminase: KDD17_05915.
* 1-Hydroxy-1,2-dihydrolycopene <=> 3,4-Dihydroanhydrorhodovibrin. 1-Hydroxy-1,2-dihydrolycopene + S-Adenosyl-L-methionine <=> 3,4-Dihydroanhydrorhodovibrin + S-Adenosyl-L-homocysteine (R07527, EC 2.1.1.210). Catalysed by demethylspheroidene O-methyltransferase: KDD17_18350.
* 3,4-Dihydroanhydrorhodovibrin <=> 3',4'-Dihydrorhodovibrin. 3,4-Dihydroanhydrorhodovibrin + H2O <=> 3',4'-Dihydrorhodovibrin (R07528, EC 4.2.1.131). Catalysed by carotenoid 1,2-hydratase: KDD17_18645.
* 3',4'-Dihydrorhodovibrin <=> 3,4,3',4'-Tetrahydrospirilloxanthin. 3',4'-Dihydrorhodovibrin + S-Adenosyl-L-methionine <=> 3,4,3',4'-Tetrahydrospirilloxanthin + S-Adenosyl-L-homocysteine (R07529, EC 2.1.1.210). Catalysed by demethylspheroidene O-methyltransferase: KDD17_18350.
* Spirilloxanthin <=> 2-Ketospirilloxanthin. Spirilloxanthin + 2 Oxygen + 4 Reduced ferredoxin + 4 H+ <=> 2-Ketospirilloxanthin + 3 H2O + 4 Oxidized ferredoxin (R07525, EC 1.14.15.9). Catalysed by spheroidene monooxygenase: KDD17_18625.
* 2-Ketospirilloxanthin <=> 2,2'-Diketospirilloxanthin. 2-Ketospirilloxanthin + 2 Oxygen + 4 Reduced ferredoxin + 4 H+ <=> 2,2'-Diketospirilloxanthin + 3 H2O + 4 Oxidized ferredoxin (R07526, EC 1.14.15.9). Catalysed by spheroidene monooxygenase: KDD17_18625.
* (2R)-3-Sulfolactate <=> 3-Sulfopyruvate. (2R)-3-Sulfolactate + NADP+ <=> 3-Sulfopyruvate + NADPH + H+ (R07137, EC 1.1.1.338). Catalysed by (2R)-3-sulfolactate dehydrogenase (NADP+): KDD17_03365.
* Reduced FMN <=> Dimethylbenzimidazole. Reduced FMN + Oxygen <=> Dimethylbenzimidazole + D-Erythrose 4-phosphate + H2O (R09083, EC 1.13.11.79). Catalysed by 5,6-dimethylbenzimidazole synthase: bluB (KDD17_12705).
* S-Formylglutathione <=> Formate. S-Formylglutathione + H2O <=> Formate + Glutathione (R00527, EC 3.1.2.12). Catalysed by S-formylglutathione hydrolase: fghA (KDD17_16345).
* N-Methyl-L-glutamate <=> Formaldehyde. N-Methyl-L-glutamate + Acceptor + H2O <=> L-Glutamate + Formaldehyde + Reduced acceptor (R00609, EC 1.5.99.5). Catalysed by methylglutamate dehydrogenase subunit A: KDD17_09190; methylglutamate dehydrogenase subunit B: KDD17_09185; methylglutamate dehydrogenase subunit C: KDD17_09180.
* D-Galacturonate <=> D-Galactaro-1,5-lactone. D-Galacturonate + NAD+ <=> D-Galactaro-1,5-lactone + NADH + H+ (R10841, EC 1.1.1.203). Catalysed by uronate dehydrogenase: KDD17_10215.
* D-Galactaro-1,4-lactone <=> 5-Dehydro-4-deoxy-D-glucarate (R10847, EC 5.5.1.27). Catalysed by D-galactarolactone cycloisomerase: KDD17_17655.
* Molybdoenzyme molybdenum cofactor <=> Guanylyl molybdenum cofactor. Molybdoenzyme molybdenum cofactor + GTP <=> Guanylyl molybdenum cofactor + Diphosphate (R11581, EC 2.7.7.77). Catalysed by molybdenum cofactor guanylyltransferase: mobA (KDD17_11470).
* 5-Oxoproline <=> L-Glutamate. ATP + 5-Oxoproline + 2 H2O <=> ADP + Orthophosphate + L-Glutamate (R00251, EC 3.5.2.9). Catalysed by 5-oxoprolinase (ATP-hydrolysing): KDD17_13175; 5-oxoprolinase (ATP-hydrolysing) subunit A: KDD17_13810; 5-oxoprolinase (ATP-hydrolysing) subunit B: KDD17_13800.
* Propanoate <=> Propanoyl-CoA. ATP + Propanoate + CoA <=> AMP + Diphosphate + Propanoyl-CoA (R00925, EC 6.2.1.1, 6.2.1.17). Catalysed by acetyl-CoA synthetase: acs; propionyl-CoA synthetase: KDD17_10915.
* myo-Inositol 4-phosphate <=> myo-Inositol. myo-Inositol 4-phosphate + H2O <=> myo-Inositol + Orthophosphate (R01186, EC 3.1.3.25). Catalysed by myo-inositol-1(or 4)-monophosphatase: KDD17_09595, KDD17_16510.
* 4-Aminobutyraldehyde <=> 4-Aminobutanoate. 4-Aminobutyraldehyde + NADP+ + H2O <=> 4-Aminobutanoate + NADPH + H+ (R01986, EC 1.2.1.3). Catalysed by aldehyde dehydrogenase (NAD+): KDD17_00010, KDD17_02760, KDD17_04265.
* 4-Aminobutyraldehyde <=> 4-Aminobutanoate. 4-Aminobutyraldehyde + NAD+ + H2O <=> 4-Aminobutanoate + NADH + H+ (R02549, EC 1.2.1.3). Catalysed by aldehyde dehydrogenase (NAD+): KDD17_00010, KDD17_02760, KDD17_04265.
